Organism: Drosophila melanogaster
Category: Metabolic

## Description
A triglyceride (TG, triacylglycerol, TAG, or triacylglyceride) is an ester derived from glycerol and three fatty acids. Triglycerides are the main constituents of body fat in humans and other animals, as well as vegetable fat (Wikipedia). De novo biosynthesis of triglycerides is also known as the phosphatidic acid pathway. All membrane-localized enzymes are coloured dark green in the image. First, dihydroxyacetone phosphate (or glycerone phosphate) from glycolysis is used by the cytoplasmic enzyme glycerol-3-phosphate dehydrogenase [NAD(+)] to synthesize sn-glycerol 3-phosphate. Second, the mitochondrial outer membrane enzyme glycerol-3-phosphate acyltransferase esterifies an acyl-group to the sn-1 position of sn-glycerol 3-phosphate to form 1-acyl-sn-glycerol 3-phosphate (lysophosphatidic acid or LPA). The next three steps are localized to the endoplasmic reticulum membrane. The enzyme 1-acyl-sn-glycerol-3-phosphate acyltransferase converts LPA into phosphatidic acid (1,2-diacyl-sn-glycerol 3-phosphate) by esterifying an acyl-group to the sn-2 position of the glycerol backbone. Next, phosphatidate phosphatase catalyzes the conversion of phosphatidic acid into diacylglycerol. Last, the enzyme diacylglycerol O-acyltransferase synthesizes triacylglycerol from diacylglycerol and a fatty acyl-CoA.

## Proteins
Putative phosphatidate phosphatase (wun, Q9V576); BcDNA.GH07066 (mino, Q9Y137); O-acyltransferase (CG8112, Q8MYW9); 1-acyl-sn-glycerol-3-phosphate acyltransferase (Agpat1, Q9VYJ4); Glycerol-3-phosphate dehydrogenase [NAD(+)], cytoplasmic (Gpdh, Q9VML0)

## Metabolites
Arachidonyl-CoA; Coenzyme A; DG(15:0/20:0/0:0); Dihydroxyacetone phosphate; Eicosanoyl-CoA; Glycerol 3-phosphate; Hydrogen Ion; LPA(15:0/0:0); NAD; NADH; PA(15:0/20:0); Pentadecanoyl-CoA; Phosphate; TG(15:0/20:0/20:4(5Z,8Z,11Z,14Z)); Water

## Steps
1. NADH + Dihydroxyacetone phosphate + Hydrogen Ion => NAD + Glycerol 3-phosphate; enzyme: Glycerol-3-phosphate dehydrogenase [NAD(+)], cytoplasmic (Gpdh)
2. Pentadecanoyl-CoA + Glycerol 3-phosphate => Coenzyme A + LPA(15:0/0:0); enzyme: BcDNA.GH07066 (mino)
3. Transport: LPA(15:0/0:0) [Mitochondrial Outer Membrane] => LPA(15:0/0:0) [Endoplasmic Reticulum Membrane]
4. Eicosanoyl-CoA + LPA(15:0/0:0) => Coenzyme A + PA(15:0/20:0); enzyme: 1-acyl-sn-glycerol-3-phosphate acyltransferase (Agpat1)
5. Water + PA(15:0/20:0) => Phosphate + DG(15:0/20:0/0:0); enzyme: Phosphatidate phosphatase (wun)
6. Arachidonyl-CoA + DG(15:0/20:0/0:0) => Coenzyme A + TG(15:0/20:0/20:4(5Z,8Z,11Z,14Z)); enzyme: O-acyltransferase (CG8112)

## Linked pathways
Glycolysis via Dihydroxyacetone phosphate

Pathway: De Novo Triacylglycerol Biosynthesis TG(15:0/20:0/20:4(5Z,8Z,11Z,14Z)) (SMP0095937, PW096960)